378_genome (pavan-kumar-s/community_modelling): glycogen degradation I
Organism: an organism or community that the file does not name
24 reactions and 8 genes.

1. sucrose glucohydrolase (rxn00575_c0), EC 3.2.1.26, 3.2.1.48
   H2O + Sucrose → D-Glucose + D-Fructose  (cytosol)
   Genes: NODE_1_666918_665344 or NODE_1_1018773_1017355 or NODE_3_761268_759622
   KEGG R00801, R06087; MetaNetX MNXR104638

2. ATP:D-glucose 6-phosphotransferase (rxn00216_c0), EC 2.7.1.1, 2.7.1.2
   D-Glucose + ATP → H+ + ADP + D-glucose-6-phosphate  (cytosol)
   Genes: NODE_1_1059896_1061095
   KEGG R00299; MetaNetX MNXR100612

3. alpha-D-Glucose 1-phosphate 1,6-phosphomutase (rxn00704_c0), EC 5.4.2.2, 2.7.5.1
   Glucose-1-phosphate ⇌ D-glucose-6-phosphate  (cytosol)
   Genes: NODE_1_2227011_2228522
   KEGG R08639; MetaNetX MNXR102548

4. Amylomaltase (maltotriose) (rxn08126_c0), EC 3.2.1.33, 2.4.1.25, 2.4.1.3
   Maltose + Amylotriose ⇌ D-Glucose + Maltotetraose  (cytosol)
   Genes: NODE_4_17889_19781
   MetaNetX MNXR95800

5. Amylomaltase (maltotetraose) (rxn08127_c0), EC 3.2.1.33, 2.4.1.25, 2.4.1.3
   Maltose + Maltotetraose ⇌ D-Glucose + Maltopentaose  (cytosol)
   Genes: NODE_4_17889_19781
   MetaNetX MNXR95801

6. Amylomaltase (maltopentaose) (rxn08128_c0), EC 3.2.1.33, 2.4.1.25, 2.4.1.3
   Maltose + Maltopentaose ⇌ D-Glucose + Maltohexaose  (cytosol)
   Genes: NODE_4_17889_19781
   MetaNetX MNXR95802

7. Amylomaltase (maltohexaose) (rxn08129_c0), EC 3.2.1.33, 2.4.1.25, 2.4.1.3
   Maltose + Maltohexaose ⇌ D-Glucose + Maltoheptaose  (cytosol)
   Genes: NODE_4_17889_19781
   MetaNetX MNXR95803

8. D-Ribose 1,5-phosphomutase (rxn00778_c0), EC 5.4.2.2, 2.7.5.1
   Ribose 1-phosphate ⇌ ribose-5-phosphate  (cytosol)
   Genes: NODE_1_2227011_2228522
   MetaNetX MNXR106810

9. alpha-D-Hexose 1-phosphate 1,6-phosphomutase (rxn02379_c0), EC 5.4.2.2, 2.7.5.1
   alpha-D-Hexose 1-phosphate ⇌ alpha-D-Hexose 6-phosphate  (cytosol)
   Genes: NODE_1_2227011_2228522
   KEGG R03319; MetaNetX MNXR108091

10. Maltodextrin glucosidase (maltotriose) (rxn05746_c0), EC 3.2.1.20
   H2O + Amylotriose → D-Glucose + Maltose  (cytosol)
   Genes: NODE_1_666918_665344
   MetaNetX MNXR101619

11. maltose glucohydrolase (rxn00022_c0), EC 3.2.1.20
   H2O + Maltose → 2 D-Glucose  (cytosol)
   Genes: NODE_1_666918_665344
   KEGG R00028; MetaNetX MNXR101350

12. 1,4-alpha-D-Glucan:orthophosphate alpha-D-glucosyltransferase (rxn06096_c0), EC 2.4.1.1
   Phosphate + Starch → Glucose-1-phosphate + Amylose  (cytosol)
   Genes: NODE_1_2126329_2128785 or NODE_2_35352_32845

13. glycogen phosphorylase (rxn10363_c0), EC 2.4.1.1
   Phosphate + branching glycogen ⇌ Glucose-1-phosphate + glycogen(n-1)branch  (cytosol)
   Genes: NODE_1_2126329_2128785 or NODE_2_35352_32845

14. alpha-D-glucose 1,6-phosphomutase (rxn12204_c0), EC 5.4.2.2, 2.7.5.1
   Glucose-1-phosphate ⇌ beta-D-Glucose 6-phosphate  (cytosol)
   Genes: NODE_1_2227011_2228522

15. Maltodextrin glucosidase (dextrin) (rxn09989_c0), EC 3.2.1.20
   5 H2O + Dextrin → 6 D-Glucose  (cytosol)
   Genes: NODE_1_666918_665344

16. maltose glucohydrolase (rxn15010_c0), EC 3.2.1.20
   H2O + alpha-Maltose → 2 ALPHA-D-GLUCOSE  (cytosol)
   Genes: NODE_1_666918_665344

17. ATP:alpha-D-glucose 6-phosphotransferase (rxn15249_c0), EC 2.7.1.1, 2.7.1.2
   ATP + ALPHA-D-GLUCOSE → H+ + ADP + 6-O-phosphonato-alpha-D-glucopyranose  (cytosol)
   Genes: NODE_1_1059896_1061095

18. maltose glucohydrolase (rxn15011_c0), EC 3.2.1.20
   H2O + beta-Maltose → 2 ALPHA-D-GLUCOSE  (cytosol)
   Genes: NODE_1_666918_665344

19. sucrose glucohydrolase (rxn15067_c0), EC 3.2.1.20
   H2O + Sucrose → beta-D-Glucose + D-Fructose  (cytosol)
   Genes: NODE_1_666918_665344

20. ATP:beta-D-glucose 6-phosphotransferase (rxn01169_c0), EC 2.7.1.1, 2.7.1.2
   beta-D-Glucose + ATP → H+ + ADP + beta-D-Glucose 6-phosphate  (cytosol)
   Genes: NODE_1_1059896_1061095
   KEGG R01600; MetaNetX MNXR107081

21. sucrose glucohydrolase (rxn15068_c0), EC 3.2.1.20
   H2O + Sucrose → D-Fructose + ALPHA-D-GLUCOSE  (cytosol)
   Genes: NODE_1_666918_665344

22. D-Ribose 1,5-phosphomutase (rxn15115_c0), EC 5.4.2.2, 2.7.5.1
   Ribose 1-phosphate ⇌ alpha-D-Ribose 5-phosphate  (cytosol)
   Genes: NODE_1_2227011_2228522

23. R06185 (rxn15594_c0), EC 2.4.1.1
   Phosphate + Dextrin → Glucose-1-phosphate + Amylose  (cytosol)
   Genes: NODE_1_2126329_2128785 or NODE_2_35352_32845

24. maltodextrin glucosidase (rxn90024_c0), EC 3.2.1.20
   3 H2O + Maltodextrin → 4 D-Glucose  (cytosol)
   Genes: NODE_1_666918_665344